Results_151006_Aerobic_0.25_iMM904_NADcorrected_1127_FTHFLm_g_m_n_c (tlawrence3/Tasmanian-Devil): Pantothenate and CoA biosynthesis
Organism: Saccharomyces cerevisiae S288C
6 reactions and 5 genes.
The model file names no subsystems; reactions are grouped by the subsystem or pathway that their identifiers have in BiGG, VMH, KEGG or MetaCyc, so a group may be only a fragment of its pathway.

- Coenzyme_A → Pantetheine 4 phosphate + Adenosine 3 5 bisphosphate in the mitochondrion. Acyl carrier protein synthase  mitochondrial (EC 3, 3.6.1.-), encoded by PPT2.
- 2_Dehydropantoate → R Pantoate in the mitochondrion. 2 dehydropantoate 2 reductase  mitochondrial (EC 1.1.1.169), encoded by ILV5.
- N1_Acetylspermine → N1_Acetylspermidine + 3_Aminopropanal in the cytosol. Poylamine oxidase (EC 1.5.3.16), encoded by FMS1.
- N1_Acetylspermidine → 3_Aminopropanal + N_Acetylputrescine in the cytosol. Polyamine oxidase, encoded by FMS1.
- 3_Aminopropanal → beta_Alanine in the cytosol. Aldehyde dehydrogenase  3 aminopropanal  NAD (EC 1.2.1, 1.2.1.19, 1.2.1.3), encoded by ALD2 or ALD3.
- Spermine → 3_Aminopropanal + Spermidine in the cytosol. Poylamine oxidase (EC 1.5.3.16, 1.5.3.17), encoded by FMS1.